AGORA2 Streptococcus mutans NVAB: Glutamate metabolism
Organism: Streptococcus mutans NVAB
8 reactions and 12 genes.

reaction | equation | compartment | EC | gene rule | PMID
GLUHL: D-Glutamate hydro-lyase (cyclizing) | D-Glutamate ⇌ 5-Oxo-D-proline + H2O | cytosol | - | pheA [WP_002264791.1] or SMU53_RS03960 | -
GLUR: glutamate racemase | D-Glutamate ⇌ L-glutamate | cytosol | 5.1.1.3 | 857140.3.1051.peg | -
ALATA_L: L-Alanine Transaminase | 2-Oxoglutarate + L-alanine ⇌ L-glutamate + Pyruvate | cytosol | 2.6.1.2 | 857140.3.140.peg | -
G1PT: ATP:L-glutamate 1-phosphotransferase | ATP + L-glutamate + H+ ⇌ ADP + L-Glutamyl 1-phosphate | cytosol | - | SMU53_RS02225 or I6L88_RS07225 [WP_002280293.1] | -
GLNS: Glutamine Synthetase | ATP + L-glutamate + Ammonium → ADP + L-glutamine + H+ + phosphate | cytosol | 6.3.1.2 | 857140.3.1462_18.peg | -
GLUOX: L-Glutamate:NADP+ oxidoreductase (transaminating) | 2 L-glutamate + NADP+ ⇌ 2-Oxoglutarate + L-glutamine + H+ + NADPH | cytosol | 1.4.1.13 | unknown gene and (SMU53_RS02200 or SMU53_RS02205) | -
GLUDy: glutamate dehydrogenase (NADP) | L-glutamate + H2O + NADP+ ⇌ 2-Oxoglutarate + H+ + NADPH + Ammonium | cytosol | 1.4.1.4 | 857140.3.669_8.peg | -
GLUSx: glutamate synthase (NADH2) | 2-Oxoglutarate + L-glutamine + H+ + NADH → 2 L-glutamate + NAD+ | cytosol | 1.4.1.13 | 857140.3.1463_1.peg or 857140.3.1464_2.peg | -

Genes: 857140.3.140.peg, SMU53_RS02225, I6L88_RS07225, 857140.3.1462_18.peg, 857140.3.669_8.peg, pheA, SMU53_RS03960, SMU53_RS02200, SMU53_RS02205, 857140.3.1051.peg, 857140.3.1463_1.peg, 857140.3.1464_2.peg